Path2Models BMID000000141881: Reactions with no subsystem (part 3 of 5)
Organism: Brucella abortus biovar 1 (strain 9-941)
674 reactions and 459 genes.

reaction | equation | compartment | EC | gene rule | PMID
MNXR62077_i | diphosphate(3-) + AMP + propanoyl-CoA ⇌ CoA + ATP + propionate | intracellular | 6.2.1.17 | MetaCyc_GJC2_1756_MONOMER | -
MNXR63861_i | propionate + succinyl-CoA ⇌ succinate(2-) + propanoyl-CoA | intracellular | 2.8.3.- | MetaCyc_GJC2_1082_MONOMER | -
MNXR62031_i | H(+) + (S)-methylmalonyl-CoA ⇌ CO(2) + propanoyl-CoA | intracellular | 4.1.1.41 | MetaCyc_GJC2_1216_MONOMER | -
MNXR63862_i | H(+) + (R)-methylmalonyl-CoA ⇌ CO(2) + propanoyl-CoA | intracellular | 4.1.1.41 | MetaCyc_GJC2_1216_MONOMER | -
MNXR62625_i | CoA + β-ketovaleryl-CoA ⇌ acetyl-CoA(4-) + propanoyl-CoA | intracellular | 2.3.1.9 | MetaCyc_GJC2_2991_MONOMER or MetaCyc_GJC2_2650_MONOMER or MetaCyc_GJC2_1796_MONOMER | -
MNXR62028_i | CoA + 2-methylacetoacetyl-CoA(4-) ⇌ acetyl-CoA(4-) + propanoyl-CoA | intracellular | 2.3.1.9 | MetaCyc_GJC2_2991_MONOMER or MetaCyc_GJC2_2650_MONOMER or MetaCyc_GJC2_1796_MONOMER | -
MNXR63213_i | CoA + 3-oxoadipyl-CoA(5-) ⇌ acetyl-CoA(4-) + succinyl-CoA | intracellular | 2.3.1.174 | MetaCyc_GJC2_1796_MONOMER | -
MNXR64196_i | H2O + (S)-2,3,4,5-tetrahydrodipicolinate(2-) + succinyl-CoA ⇌ CoA + L-2-succinylamino-6-oxoheptanedioate(3-) | intracellular | 2.3.1.117 | MetaCyc_GJC2_3187_MONOMER | -
MNXR61879_i | H(+) + CoA + N(2)-(3-carboxylatopropionyl)-L-arginine(1-) ⇌ L-argininium(1+) + succinyl-CoA | intracellular | 2.3.1.109 | - | -
MNXR64187_i | ADP + phosphate + succinyl-CoA ⇌ CoA + succinate(2-) + ATP | intracellular | 6.2.1.5 | MetaCyc_GJC2_1948_MONOMER or MetaCyc_GJC2_1949_MONOMER | -
MNXR3074_i | D-threo-isocitrate(3-) ⇌ succinate(2-) + glyoxylate | intracellular | 4.1.3.1 | MetaCyc_GJC2_1634_MONOMER | -
sarcosine:oxygen oxidoreductase (deaminating) | H2O + sarcosine + dioxygen ⇌ hydrogen peroxide + methylammonium + glyoxylate | intracellular | 1.4.3.19 | MetaCyc_GJC2_228_MONOMER or MetaCyc_GJC2_230_MONOMER | -
MNXR62931_i | H(+) + 2-iminoacetate + H2O ⇌ NH4(+) + glyoxylate | intracellular | 1.4.3.19 | - | -
MNXR22522_i | 2 H2O + acetyl-CoA(4-) ⇌ 5 H(+) + CoA + glyoxylate | intracellular | - | - | -
MNXR57681_i | pyrazinecarboxamide + H2O ⇌ pyrazine-2-carboxylate + NH4(+) | intracellular | 3.5.1.-, 3.5.1.19 | MetaCyc_GJC2_1489_MONOMER | -
MNXR61471_i | 7 H(+) + nitrite + 6 a reduced c-type cytochrome ⇌ NH4(+) + 2 H2O + 6 ferricytochrome c | intracellular | 1.7.2.2 | MetaCyc_GJC2_1314_MONOMER | -
MNXR61914_i | 2 H2O + 4 ferricytochrome c ⇌ 4 a reduced c-type cytochrome + dioxygen | intracellular | 1.9.3.1 | MetaCyc_GJC2_3151_MONOMER or MetaCyc_GJC2_392_MONOMER or MetaCyc_GJC2_393_MONOMER or MetaCyc_GJC2_394_MONOMER or MetaCyc_GJC2_395_MONOMER or MetaCyc_GJC2_495_MONOMER or MetaCyc_GJC2_496_MONOMER or MetaCyc_GJC2_500_MONOMER | -
MNXR63083_i | 3 H(+) + a reduced c-type cytochrome + nitric oxide ⇌ ferricytochrome c + hydroxylamine | intracellular | 1.7.2.- | - | -
MNXR61976_i | H2O + 2 ferricytochrome c + hydroxylamine ⇌ 5 H(+) + nitrite + 2 a reduced c-type cytochrome | intracellular | 1.7.2.- | - | -
MNXR62051_i | H2O + nitric oxide + ferricytochrome c ⇌ 2 H(+) + nitrite + a reduced c-type cytochrome | intracellular | 1.7.2.1 | MetaCyc_GJC2_1314_MONOMER | -
MNXR61999_i | (S)-lactate + 2 ferricytochrome c ⇌ 2 a reduced c-type cytochrome + pyruvate | intracellular | 1.1.2.3 | MetaCyc_GJC2_2522_MONOMER or MetaCyc_GJC2_3157_MONOMER | -
MNXR62050_i | H2O + 2 ferricytochrome c + dinitrogen oxide ⇌ 2 H(+) + 2 a reduced c-type cytochrome + 2 nitric oxide | intracellular | 1.7.2.5 | MetaCyc_GJC2_3148_MONOMER or MetaCyc_GJC2_3149_MONOMER | -
MNXR62554_i | H2O + 2 ferricytochrome c + dinitrogen ⇌ 2 H(+) + 2 a reduced c-type cytochrome + dinitrogen oxide | intracellular | 1.7.2.4 | MetaCyc_GJC2_3120_MONOMER or MetaCyc_GJC2_3123_MONOMER | -
MNXR63084_i | a reduced c-type cytochrome + an oxidized cytochrome c554 ⇌ a reduced cytochrome c554 + ferricytochrome c | intracellular | - | - | -
MNXR22275_i | H2O + 2 an oxidized pseudoazurin + dinitrogen oxide ⇌ 2 H(+) + a reduced pseudoazurin + 2 nitric oxide | intracellular | 1.7.9.- | MetaCyc_GJC2_3148_MONOMER or MetaCyc_GJC2_3149_MONOMER | -
MNXR62553_i | H2O + dinitrogen oxide + a menaquinone ⇌ 2 nitric oxide + a menaquinol | intracellular | 1.7.5.2 | MetaCyc_GJC2_3148_MONOMER or MetaCyc_GJC2_3149_MONOMER | -
MNXR52452_i | a menaquinol + oxaloacetate ⇌ a menaquinone + (S)-malate | intracellular | 1.1.5.4 | - | -
MNXR63934_i | protoporphyrinogen(2-) + 3 a menaquinone ⇌ 3 a menaquinol + Protoporphyrin | intracellular | 1.3.5.3 | - | -
MNXR52112_i | succinate(2-) + a menaquinone ⇌ a menaquinol + fumarate(2-) | intracellular | 1.3.5.4 | MetaCyc_GJC2_1925_MONOMER | -
MNXR52426_i | 2 H(+) + nitrite + H2O + a menaquinone ⇌ 2 H(+) + nitrate + a menaquinol | intracellular | 1.7.5.1 | MetaCyc_GJC2_3100_MONOMER or MetaCyc_GJC2_3101_MONOMER or MetaCyc_GJC2_3102_MONOMER or MetaCyc_GJC2_3103_MONOMER | -
MNXR62049_i | nitrite + ferricytochrome ⇌ nitrate + ferrocytochrome | intracellular | 1.9.6.1 | MetaCyc_GJC2_3100_MONOMER or MetaCyc_GJC2_3101_MONOMER or MetaCyc_GJC2_3102_MONOMER or MetaCyc_GJC2_3103_MONOMER | -
MNXR22505_i | L-canavanine + fumarate(2-) ⇌ canavaninosuccinate | intracellular | 4.3.2.1 | MetaCyc_GJC2_2005_MONOMER | -
MNXR20784_i | H(+) + canavaninosuccinate + diphosphate(3-) + AMP ⇌ O-ureidohomoserine + ATP + L-aspartate(1-) | intracellular | 6.3.4.5 | MetaCyc_GJC2_75_MONOMER | -
MNXR37177_i | a quinone + (S)-malate ⇌ a quinol + oxaloacetate | intracellular | 1.1.5.4 | MetaCyc_GJC2_3157_MONOMER | -
MNXR64180_i | a quinone + shikimate ⇌ a quinol + 3-Dehydroshikimate | intracellular | 1.1.5.8 | MetaCyc_GJC2_2242_MONOMER or MetaCyc_GJC2_3021_MONOMER | -
citrate oxaloacetate-lyase (forming acetate from the pro-S carboxymethyl group of citrate) | citrate ⇌ acetate + oxaloacetate | intracellular | 4.1.3.6 | BruAb2_0163 or BruAb2_0351 or BruAb1_1154 or MetaCyc_GJC2_2372_MONOMER or MetaCyc_GJC2_2561_MONOMER | -
O3-acetyl-L-serine:thiosulfate 2-amino-2-carboxyethyltransferase (reducing, L-cysteine-forming) | H(+) + thioredoxin + trioxidosulfanidosulfate(1-) + O-acetyl-L-serine zwitterion ⇌ thioredoxin disulfide + acetate + L-cysteine zwitterion + HSO(3)(-) | intracellular | 2.5.1.47, 2.5.1.49, 4.2.99.8 | BruAb1_0807 or BruAb1_1058 | -
MNXR20229_i | citrate + a [citrate-lyase] (acetyl form) ⇌ a [citrate-lyase] (citryl form) + acetate | intracellular | 2.8.3.10 | MetaCyc_GJC2_2372_MONOMER or MetaCyc_GJC2_2561_MONOMER | -
MNXR20228_i | oxaloacetate + a [citrate-lyase] (acetyl form) ⇌ a [citrate-lyase] (citryl form) | intracellular | 4.1.3.34 | MetaCyc_GJC2_2372_MONOMER or MetaCyc_GJC2_2561_MONOMER | -
O-acetyl-L-homoserine:methanethiol 3-amino-3-carboxypropyltransferase | H(+) + acetate + L-methionine zwitterion ⇌ methanethiol + O-acetyl-L-homoserine zwitterion | intracellular | 2.5.1.49, 4.2.99.10 | MetaCyc_GJC2_817_MONOMER | -
RXN-14007 | 1-methylthio-xylulose 5-phosphate: C6H11O7PS + 2 H(+) ⇌ 1-deoxy-D-xylulose 5-phosphate(2-) + methanethiol | intracellular | - | - | -
R07464 | 4-methyl-5-(2-phosphonatooxyethyl)thiazole(2-) ⇌ C15815 + 1-deoxy-D-xylulose 5-phosphate(2-) + L-tyrosine zwitterion | intracellular | - | BruAb1_0210 | -
R07465 | 2-iminoacetate + C15815 + L-tyrosine zwitterion ⇌ 4-methyl-5-(2-phosphonatooxyethyl)thiazole(2-) | intracellular | - | BruAb1_0210 | -
MNXR24802_i | 2-iminoacetate + 1-deoxy-D-xylulose 5-phosphate(2-) + a thiocarboxy-adenylated-[ThiS-Protein] ⇌ a ThiS sulfur-carrier protein + 2 H2O + (R,Z)- 2-(2-carboxy-4-methylthiazol-5(2H)-ylidene)ethyl phosphate | intracellular | 2.8.1.10 | MetaCyc_GJC2_213_MONOMER | -
MNXR24017_i | diphosphate(3-) + a carboxy-adenylated-[ThiS sulfur-carrier protein] ⇌ a ThiS sulfur-carrier protein + ATP | intracellular | 2.7.7.73 | - | -
MNXR62641_i | 2 H(+) + 2-Methyl-4-amino-5-hydroxymethylpyrimidine diphosphate + (R,Z)- 2-(2-carboxy-4-methylthiazol-5(2H)-ylidene)ethyl phosphate ⇌ diphosphate(3-) + CO(2) + thiamine(1+) monophosphate(2-) | intracellular | 2.5.1.3 | MetaCyc_GJC2_212_MONOMER or MetaCyc_GJC2_1732_MONOMER | -
MNXR64033_i | a cis-delta7-C26:1-[acp] + a malonyl-[acp] ⇌ a cis-delta9-3-oxo-C28:1-[acp] + CO(2) + holo-[acyl-carrier protein] | intracellular | 2.3.1.41 | MetaCyc_GJC2_2951_MONOMER or MetaCyc_GJC2_489_MONOMER or MetaCyc_GJC2_801_MONOMER or MetaCyc_GJC2_877_MONOMER or MetaCyc_GJC2_878_MONOMER or MetaCyc_GJC2_2195_MONOMER | -
MNXR64084_i | a cis-delta15-C34:1-[acp] + a malonyl-[acp] ⇌ a cis-delta17-3-oxo-C36:1-[acp] + CO(2) + holo-[acyl-carrier protein] | intracellular | 2.3.1.41 | MetaCyc_GJC2_2951_MONOMER or MetaCyc_GJC2_489_MONOMER or MetaCyc_GJC2_801_MONOMER or MetaCyc_GJC2_877_MONOMER or MetaCyc_GJC2_878_MONOMER or MetaCyc_GJC2_2195_MONOMER | -
MNXR37315_i | a 3-oxo-cis-Δ7-tetradecenoyl-[acp] + CO(2) + holo-[acyl-carrier protein] ⇌ a cis-Δ5-dodecenoyl-[acp] + a malonyl-[acp] | intracellular | 2.3.1.41 | MetaCyc_GJC2_2951_MONOMER or MetaCyc_GJC2_489_MONOMER or MetaCyc_GJC2_801_MONOMER or MetaCyc_GJC2_877_MONOMER or MetaCyc_GJC2_878_MONOMER or MetaCyc_GJC2_2195_MONOMER | -
MNXR24132_i | H(+) + a trans-Δ3-cis-Δ5-dodecenoyl-[acp] + NADPH ⇌ a cis-Δ5-dodecenoyl-[acp] + NADP(+) | intracellular | 1.3.1.10 | MetaCyc_GJC2_449_MONOMER or MetaCyc_GJC2_2194_MONOMER | -
MNXR24130_i | H(+) + a 3-oxo-cis-Δ5-dodecenoyl-[acp] + NADPH ⇌ a 3R-hydroxy cis Δ5-dodecenoyl-[acp] + NADP(+) | intracellular | 1.1.1.100 | MetaCyc_GJC2_2238_MONOMER or MetaCyc_GJC2_2667_MONOMER or MetaCyc_GJC2_3022_MONOMER or MetaCyc_GJC2_3171_MONOMER or MetaCyc_GJC2_486_MONOMER | -
MNXR24131_i | a trans-Δ3-cis-Δ5-dodecenoyl-[acp] + H2O ⇌ a 3R-hydroxy cis Δ5-dodecenoyl-[acp] | intracellular | 4.2.1.59 | - | -
MNXR64011_i | H(+) + a cis,cis-delta13,31-3-oxo-C50:2-[acp] + NADPH ⇌ a cis,cis-delta13,31-3-hydroxy C50:2-[acp] + NADP(+) | intracellular | 1.1.1.100 | MetaCyc_GJC2_2238_MONOMER or MetaCyc_GJC2_2667_MONOMER or MetaCyc_GJC2_3022_MONOMER or MetaCyc_GJC2_3171_MONOMER or MetaCyc_GJC2_486_MONOMER | -
MNXR23868_i | H(+) + NADPH + a 3-oxo-octanoyl-[acp] ⇌ a (R)-3-hydroxyoctanoyl-[acp] + NADP(+) | intracellular | 1.1.1.100 | MetaCyc_GJC2_2238_MONOMER | -
MNXR20007_i | H2O + a trans oct-2-enoyl-[acp] ⇌ a (R)-3-hydroxyoctanoyl-[acp] | intracellular | 4.2.1.59 | - | -
MNXR64037_i | H(+) + a cis,cis-delta9,21-3-oxo-C40:2-[acp] + NADPH ⇌ a cis,cis-delta9,21-3-hydroxyC40:2-[acp] + NADP(+) | intracellular | 1.1.1.100 | MetaCyc_GJC2_2238_MONOMER or MetaCyc_GJC2_2667_MONOMER or MetaCyc_GJC2_3022_MONOMER or MetaCyc_GJC2_3171_MONOMER or MetaCyc_GJC2_486_MONOMER | -
MNXR64025_i | H(+) + a cis,cis-delta17,35-3-oxo-C54:2-[acp] + NADPH ⇌ a cis,cis-delta17,35-3-hydroxyC54:2-[acp] + NADP(+) | intracellular | 1.1.1.100 | MetaCyc_GJC2_2238_MONOMER or MetaCyc_GJC2_2667_MONOMER or MetaCyc_GJC2_3022_MONOMER or MetaCyc_GJC2_3171_MONOMER or MetaCyc_GJC2_486_MONOMER | -
MNXR64058_i | H(+) + a cis,cis-delta5,17-3-oxo-C36:2-[acp] + NADPH ⇌ a cis,cis-delta5,17-3-hydroxyC36:2[acp] + NADP(+) | intracellular | 1.1.1.100 | MetaCyc_GJC2_2238_MONOMER or MetaCyc_GJC2_2667_MONOMER or MetaCyc_GJC2_3022_MONOMER or MetaCyc_GJC2_3171_MONOMER or MetaCyc_GJC2_486_MONOMER | -
MNXR64075_i | H(+) + a cis,cis-delta11,23-3-oxo-C42:2-[acp] + NADPH ⇌ a cis,cis-delta11,23-3-hydroxyC42:2-[acp] + NADP(+) | intracellular | 1.1.1.100 | MetaCyc_GJC2_2238_MONOMER or MetaCyc_GJC2_2667_MONOMER or MetaCyc_GJC2_3022_MONOMER or MetaCyc_GJC2_3171_MONOMER or MetaCyc_GJC2_486_MONOMER | -
MNXR62701_i | H(+) + NADPH + selenodiglutathione(2-) ⇌ H(+) + NADP(+) + glutathione + glutathioselenol(1-) | intracellular | - | - | -
MNXR62703_i | H(+) + NADPH + glutathioselenol(1-) ⇌ NADP(+) + glutathione + hydrogen selenide | intracellular | - | - | -
S-(2-Hydroxyacyl)glutathione hydrolase | H2O + S-(2-hydroxyacyl)glutathione ⇌ glutathione + 2-hydroxy carboxylate | intracellular | 3.1.2.6 | MetaCyc_GJC2_1959_MONOMER | -
MNXR62674_i | 3 H(+) + selenous acid + AMP + glutathione disulfide(2-) ⇌ 2 H(+) + adenosine 5'-phosphoselenate + 2 glutathione | intracellular | 1.8.4.9 | - | -
MNXR63158_i | glutathione + 4-hydroxynon-2-enal ⇌ 4-hydroxy-2-nonenal-glutathione conjugate | intracellular | 2.5.1.18 | MetaCyc_GJC2_2441_MONOMER or MetaCyc_GJC2_3203_MONOMER or MetaCyc_GJC2_651_MONOMER or MetaCyc_GJC2_728_MONOMER or MetaCyc_GJC2_864_MONOMER or MetaCyc_GJC2_1518_MONOMER | -
MNXR61974_i | H(+) + 2,4-dinitrophenyl-S-glutathione + Cl(-) ⇌ 1-chloro-2,4-dinitrobenzene + glutathione | intracellular | 2.5.1.18 | MetaCyc_GJC2_2441_MONOMER or MetaCyc_GJC2_3203_MONOMER or MetaCyc_GJC2_651_MONOMER or MetaCyc_GJC2_728_MONOMER or MetaCyc_GJC2_864_MONOMER or MetaCyc_GJC2_1518_MONOMER | -
MNXR20437_i | glutathione + RX ⇌ HX + a glutathione-toxin conjugate | intracellular | 2.5.1.18 | MetaCyc_GJC2_2441_MONOMER or MetaCyc_GJC2_3203_MONOMER or MetaCyc_GJC2_651_MONOMER or MetaCyc_GJC2_728_MONOMER or MetaCyc_GJC2_864_MONOMER or MetaCyc_GJC2_1518_MONOMER | -
MNXR20655_i | 2 glutathione + an oxidized glutaredoxin ⇌ glutathione disulfide(2-) + a reduced glutaredoxin | intracellular | 1.8.4.- | - | -
MNXR24028_i | H2O + arsenite(1-) + an oxidized glutaredoxin ⇌ a reduced glutaredoxin + arsenate(2-) | intracellular | 1.20.4.1 | MetaCyc_GJC2_1014_MONOMER | -
S-(hydroxymethyl)glutathione:NADP+ oxidoreductase | H(+) + NADPH + S-formylglutathionate(1-) ⇌ S-(hydroxymethyl)glutathione(1-) + NADP(+) | intracellular | 1.1.1.284 | MetaCyc_GJC2_128_MONOMER | -
MNXR23880_i | H(+) + NADPH + a trans tetradec-2-enoyl-[acp] ⇌ NADP(+) + a myristoyl-[acp] | intracellular | 1.3.1.39 | MetaCyc_GJC2_321_MONOMER | -
MNXR63797_i | H(+) + a myristoyl-[acp] + malonyl-CoA ⇌ CoA + CO(2) + a 3-oxo-palmitoyl-[acp] | intracellular | 2.3.1.41 | MetaCyc_GJC2_2951_MONOMER or MetaCyc_GJC2_321_MONOMER or MetaCyc_GJC2_489_MONOMER or MetaCyc_GJC2_801_MONOMER or MetaCyc_GJC2_877_MONOMER or MetaCyc_GJC2_878_MONOMER or MetaCyc_GJC2_2195_MONOMER | -
MNXR37885_i | CO(2) + a 3-oxo-palmitoyl-[acp] + holo-[acyl-carrier protein] ⇌ a myristoyl-[acp] + a malonyl-[acp] | intracellular | 2.3.1.41 | - | -
MNXR37201_i | holo-[acyl-carrier protein] + Kdo2-lipid A(6-) ⇌ (KDO)2-(lauroyl)-lipid IVA + a myristoyl-[acp] | intracellular | 2.3.1.- | - | -
MNXR23953_i | H(+) + NADH(2-) + a trans tetradec-2-enoyl-[acp] ⇌ a myristoyl-[acp] + NAD(+) | intracellular | 1.3.1.9 | - | -
MNXR24159_i | NADH(2-) + Ox-Hybrid-Cluster-Proteins ⇌ Red-Hybrid-Cluster-Proteins + NAD(+) | intracellular | 1.-.-.- | MetaCyc_GJC2_1487_MONOMER | -
MNXR21503_i | H(+) + NADH(2-) + 3-dehydrocholate ⇌ isocholate + NAD(+) | intracellular | - | - | -
MNXR21502_i | H(+) + NADH(2-) + 3-dehydrocholate ⇌ cholate + NAD(+) | intracellular | 1.1.1.- | - | -
3alpha,7alpha,12alpha-trihydroxy-5beta-cholanate:NADP+ 12-oxidoreductase | H(+) + 3alpha,7alpha-dihydroxy-12-oxo-5beta-cholanate + NADPH ⇌ cholate + NADP(+) | intracellular | 1.1.1.176 | - | -
3alpha,7alpha,12alpha-Trihydroxy-5beta-cholanate:NAD+ 7-oxidoreductase | H(+) + NADH(2-) + 3alpha,12alpha-dihydroxy-7-oxo-5beta-cholanate ⇌ cholate + NAD(+) | intracellular | 1.1.1.159 | MetaCyc_GJC2_1639_MONOMER or MetaCyc_GJC2_1638_MONOMER | -
MNXR37261_i | H2O + NAD(+) + precorrin-3B ⇌ H(+) + NADH(2-) + precorrin-3A(7-) + dioxygen | intracellular | 1.14.13.83 | MetaCyc_GJC2_1314_MONOMER | -
MNXR23444_i | H(+) + NADH(2-) + FMNH2 + dioxygen ⇌ 5,6-dimethylbenzimidazole + D-erythrose 4-phosphate(2-) + unknown + NAD(+) | intracellular | 1.14.99.40 | - | -
RXN-13854 | NH4(+) + 2 H2O + 3 NAD(+) ⇌ nitrite + 3 NADH(2-) + 4 H(+) | intracellular | - | MetaCyc_GJC2_1314_MONOMER | -
MNXR22348_i | NADH(2-) + H2O ⇌ (6S)-6beta-hydroxy-1,4,5,6-tetrahydronicotinamide adenine dinucleotide | intracellular | - | - | -
MNXR22349_i | NADH(2-) + H2O ⇌ (6R)-6beta-hydroxy-1,4,5,6-tetrahydronicotinamide adenine dinucleotide | intracellular | - | - | -
MNXR6913_i | H(+) + NADH(2-) + D-ribulose ⇌ D-ribitol + NAD(+) | intracellular | 1.1.1.56 | MetaCyc_GJC2_3130_MONOMER | -
(S)-3-methyl-2-oxopentanoate:NAD+ 2-oxidoreductase (CoA-methylbutanoylating) | CoA + (S)-3-methyl-2-oxovalerate + NAD(+) ⇌ NADH(2-) + CO(2) + 2-methylbutanoyl-CoA | intracellular | 1.2.1.-, 1.2.1.25 | MetaCyc_GJC2_2916_MONOMER | -
MNXR37192_i | 2-methylbutanoyl-CoA + an [apo BCAA dehydrogenase E2 protein] N6-dihydrolipoyl-L-lysine ⇌ [lipoamide acyltransferase] N6-S-[2-methylbutanoyl]dihydrolipoyl-L-lysine + CoA | intracellular | 2.3.1.168 | - | -
MNXR20554_i | (S)-3-methyl-2-oxovalerate + an [apo BCAA dehydrogenase E2 protein] N6-lipoyl-L-lysine ⇌ [lipoamide acyltransferase] N6-S-[2-methylbutanoyl]dihydrolipoyl-L-lysine + CO(2) | intracellular | 1.2.4.4 | MetaCyc_GJC2_2241_MONOMER or MetaCyc_GJC2_2915_MONOMER or MetaCyc_GJC2_3245_MONOMER or MetaCyc_GJC2_1155_MONOMER | -
MNXR64009_i | a cis-delta17-C36:1-[acp] + a malonyl-[acp] ⇌ a cis-delta19-3-oxo-C38:1-[acp] + CO(2) + holo-[acyl-carrier protein] | intracellular | 2.3.1.41 | MetaCyc_GJC2_2951_MONOMER or MetaCyc_GJC2_489_MONOMER or MetaCyc_GJC2_801_MONOMER or MetaCyc_GJC2_877_MONOMER or MetaCyc_GJC2_878_MONOMER or MetaCyc_GJC2_2195_MONOMER | -
MNXR64020_i | a cis-delta11-3-oxo-C30:1-[acp] + CO(2) + holo-[acyl-carrier protein] ⇌ a cis-delta9-C28:1-[acp] + a malonyl-[acp] | intracellular | 2.3.1.41 | MetaCyc_GJC2_2951_MONOMER or MetaCyc_GJC2_489_MONOMER or MetaCyc_GJC2_801_MONOMER or MetaCyc_GJC2_877_MONOMER or MetaCyc_GJC2_878_MONOMER or MetaCyc_GJC2_2195_MONOMER | -
MNXR64045_i | a cis-delta5-C24:1-[acp] + a malonyl-[acp] ⇌ a cis-delta7-3-oxo-C26:1-[acp] + CO(2) + holo-[acyl-carrier protein] | intracellular | 2.3.1.41 | MetaCyc_GJC2_2951_MONOMER or MetaCyc_GJC2_489_MONOMER or MetaCyc_GJC2_801_MONOMER or MetaCyc_GJC2_877_MONOMER or MetaCyc_GJC2_878_MONOMER or MetaCyc_GJC2_2195_MONOMER | -
MNXR64034_i | a cis-delta11-C30:1-[acp] + a malonyl-[acp] ⇌ a cis-delta13-3-oxo-C32:1-[acp] + CO(2) + holo-[acyl-carrier protein] | intracellular | 2.3.1.41 | MetaCyc_GJC2_2951_MONOMER or MetaCyc_GJC2_489_MONOMER or MetaCyc_GJC2_801_MONOMER or MetaCyc_GJC2_877_MONOMER or MetaCyc_GJC2_878_MONOMER or MetaCyc_GJC2_2195_MONOMER | -
MNXR64047_i | a cis-delta13-C32:1-[acp] + a malonyl-[acp] ⇌ a cis-delta15-3-oxo-C34:1-[acp] + CO(2) + holo-[acyl-carrier protein] | intracellular | 2.3.1.41 | MetaCyc_GJC2_2951_MONOMER or MetaCyc_GJC2_489_MONOMER or MetaCyc_GJC2_801_MONOMER or MetaCyc_GJC2_877_MONOMER or MetaCyc_GJC2_878_MONOMER or MetaCyc_GJC2_2195_MONOMER | -
MNXR64038_i | a cis-docos-3-enoyl-[acp] + a malonyl-[acp] ⇌ a cis-delta5-3-oxo-C24:1-[acp] + CO(2) + holo-[acyl-carrier protein] | intracellular | 2.3.1.41 | MetaCyc_GJC2_2951_MONOMER or MetaCyc_GJC2_489_MONOMER or MetaCyc_GJC2_801_MONOMER or MetaCyc_GJC2_877_MONOMER or MetaCyc_GJC2_878_MONOMER or MetaCyc_GJC2_2195_MONOMER | -
MNXR61508_i | CO(2) + a 3-oxoacyl-[acp] + holo-[acyl-carrier protein] ⇌ a malonyl-[acp] + acyl-[acyl-carrier protein] | intracellular | 2.3.1.41 | MetaCyc_GJC2_2951_MONOMER or MetaCyc_GJC2_489_MONOMER or MetaCyc_GJC2_801_MONOMER or MetaCyc_GJC2_877_MONOMER or MetaCyc_GJC2_878_MONOMER or MetaCyc_GJC2_2195_MONOMER | -
MNXR47463_i | CO(2) + an acetoacetyl-[acp] + holo-[acyl-carrier protein] ⇌ acetyl-[acyl-carrier protein] + a malonyl-[acp] | intracellular | 2.3.1.41 | MetaCyc_GJC2_321_MONOMER | -
MNXR37931_i | a cis-Δ3-decenoyl-[acp] + a malonyl-[acp] ⇌ a 3-oxo-cis-Δ5-dodecenoyl-[acp] + CO(2) + holo-[acyl-carrier protein] | intracellular | - | - | -
MNXR38093_i | H(+) + UDP-2,3-bis(3-hydroxytetradecanoyl)-D-glucosamine(2-) + holo-[acyl-carrier protein] ⇌ UDP-3-O-[(3R)-3-hydroxytetradecanoyl]-D-glucosamine(1-) + an (3R)-3-hydroxymyristoyl-[acp] | intracellular | 2.3.1.191 | MetaCyc_GJC2_1181_MONOMER | -
MNXR23879_i | H2O + a trans tetradec-2-enoyl-[acp] ⇌ an (3R)-3-hydroxymyristoyl-[acp] | intracellular | 4.2.1.59 | MetaCyc_GJC2_1180_MONOMER or MetaCyc_GJC2_321_MONOMER | -
MNXR37414_i | H(+) + a pimelyl-[acp] + L-alanine zwitterion ⇌ 8-amino-7-oxononanoic acid zwitterion + CO(2) + holo-[acyl-carrier protein] | intracellular | 2.3.1.47 | MetaCyc_GJC2_2948_MONOMER | -
MNXR63989_i | an octanoyl-[acp] + lipoylprotein ⇌ a [lipoyl-carrier protein] N6-octanoyl-L-lysine + holo-[acyl-carrier protein] | intracellular | 2.3.1.181 | MetaCyc_GJC2_2849_MONOMER | -
MNXR63990_i | 2 5'-deoxyadenosine + 2 L-methionine zwitterion + a [lipoyl-carrier protein] N6-lipoyl-L-lysine ⇌ 2 S-adenosyl-L-methionine + a [lipoyl-carrier protein] N6-octanoyl-L-lysine + 2 hydrogen sulfide | intracellular | 2.8.1.8 | MetaCyc_GJC2_1152_MONOMER | -
MNXR63877_i | ATP + octanoate + lipoylprotein ⇌ diphosphate(3-) + AMP + a [lipoyl-carrier protein] N6-octanoyl-L-lysine | intracellular | - | - | -
MNXR20176_i | a biotinylated [BCCP monomer] + diphosphate(3-) + AMP ⇌ a [biotin-carboxyl-carrier protein monomer] + ATP + biotin | intracellular | 6.3.4.15 | MetaCyc_GJC2_842_MONOMER | -
Biotin:apo-[propionyl-CoA:carbon-dioxide ligase (ADP-forming)] | diphosphate(3-) + AMP + [propionyl-CoA:carbon-dioxide ligase (ADP-forming)] ⇌ apo-[propionyl-CoA:carbon-dioxide ligase (ADP-forming)] + ATP + biotin | intracellular | 6.3.4.10 | MetaCyc_GJC2_842_MONOMER | -
Biotin:apo[methylmalonyl-CoA:pyruvate carboxyltransferase] ligase (AMP-forming) | ATP + biotin + a calmodulin L-lysine ⇌ diphosphate(3-) + AMP + [3-methylcrotonoyl-CoA:carbon-dioxide ligase(ADP-forming)] | intracellular | 6.3.4.11, 6.3.4.9 | MetaCyc_GJC2_842_MONOMER | -
MNXR20058_i | diphosphate(3-) + AMP + [methylmalonyl-CoA:pyruvate carboxytransferase] ⇌ a apo-[methylmalonyl-CoA:pyruvate carboxytransferase] + ATP + biotin | intracellular | 6.3.4.9 | MetaCyc_GJC2_842_MONOMER | -
MNXR49040_i | H(+) + biotin + 2 5'-deoxyadenosine + 2 L-methionine zwitterion + an unsulfurated sulfur acceptor ⇌ dethiobiotin(1-) + 2 S-adenosyl-L-methionine + S-sulfanyl-[acceptor] | intracellular | 2.8.1.6 | MetaCyc_GJC2_2947_MONOMER | -
MNXR49618_i | an L-cysteine desulfurase + S-sulfanyl-[acceptor] ⇌ an [L-cysteine desulfurase]-S-sulfanyl-L-cysteine + a sulfur acceptor | intracellular | - | MetaCyc_GJC2_953_MONOMER or MetaCyc_GJC2_954_MONOMER | -
MNXR22265_i | AMP + an L-cysteine desulfurase + a thiocarboxy-adenylated-[ThiS-Protein] ⇌ an [L-cysteine desulfurase]-S-sulfanyl-L-cysteine + a carboxy-adenylated-[ThiS sulfur-carrier protein] | intracellular | - | - | -
MNXR24160_i | L-cysteine zwitterion + an L-cysteine desulfurase ⇌ L-alanine zwitterion + an [L-cysteine desulfurase]-S-sulfanyl-L-cysteine | intracellular | 2.8.1.7 | MetaCyc_GJC2_953_MONOMER or MetaCyc_GJC2_954_MONOMER | -
MNXR49832_i | L-cysteine zwitterion + a [ThiI sulfur-carrier protein]-L-cysteine ⇌ a [ThiI sulfur-carrier protein]-S-sulfanylcysteine + L-alanine zwitterion | intracellular | 2.8.1.7 | MetaCyc_GJC2_953_MONOMER or MetaCyc_GJC2_954_MONOMER | -
MNXR24016_i | a ThiI sulfur-carrier protein + AMP + a thiocarboxy-adenylated-[ThiS-Protein] ⇌ a [ThiI sulfur-carrier protein]-S-sulfanylcysteine + a carboxy-adenylated-[ThiS sulfur-carrier protein] | intracellular | - | - | -
MNXR62633_i | H(+) + L-cysteine zwitterion + a sulfur acceptor ⇌ L-alanine zwitterion + S-sulfanyl-[acceptor] | intracellular | 2.8.1.7 | MetaCyc_GJC2_953_MONOMER or MetaCyc_GJC2_954_MONOMER | -
MNXR49860_i | H(+) + S-adenosyl-L-homocysteine + 5'-deoxyadenosine + L-methionine zwitterion + an unsulfurated sulfur acceptor + 2-methylthio-N-6-isopentyl adenosine-37 tRNA ⇌ 2 S-adenosyl-L-methionine + N-6-isopentyl adenosine-37 tRNA + S-sulfanyl-[acceptor] | intracellular | 2.8.1.- | MetaCyc_GJC2_1926_MONOMER or MetaCyc_GJC2_2177_MONOMER | -
MNXR49698_i | S-adenosyl-L-homocysteine + a methylated methyl acceptor ⇌ S-adenosyl-L-methionine + a demethylated methyl acceptor | intracellular | 2.1.1.- | - | -
MNXR1632_i | H(+) + S-adenosyl-L-homocysteine + ubiquinol-8 ⇌ S-adenosyl-L-methionine + 3-demethylubiquinol-8 | intracellular | 2.1.1.64 | - | -
MNXR37816_i | H(+) + S-adenosyl-L-methionine + cobalt-precorrin-3 ⇌ S-adenosyl-L-homocysteine + cobalt-precorrin-4 | intracellular | 2.1.1.131 | MetaCyc_GJC2_1317_MONOMER or MetaCyc_GJC2_1329_MONOMER | -
MNXR37817_i | S-adenosyl-L-homocysteine + cobalt-precorrin-5A ⇌ S-adenosyl-L-methionine + cobalt-precorrin-4 | intracellular | 2.1.1.133 | MetaCyc_GJC2_1328_MONOMER | -
MNXR24845_i | S-adenosyl-L-homocysteine + N7-methylguanine46 in tRNA ⇌ guanine46 in tRNA + S-adenosyl-L-methionine | intracellular | 2.1.1.33 | MetaCyc_GJC2_2184_MONOMER | -
MNXR36765_i | 2 H(+) + precorrin-4(8-) + S-adenosyl-L-homocysteine ⇌ S-adenosyl-L-methionine + precorrin-3B | intracellular | 2.1.1.131 | MetaCyc_GJC2_1317_MONOMER or MetaCyc_GJC2_1329_MONOMER | -
MNXR710_i | H(+) + S-adenosyl-L-homocysteine + menaquinol-8 ⇌ S-adenosyl-L-methionine + 2-demethylmenaquinol-8 | intracellular | 2.1.1.163 | MetaCyc_GJC2_3226_MONOMER | -
MNXR32316_i | H(+) + S-adenosyl-L-homocysteine + acetate + precorrin-6A ⇌ precorrin-5(8-) + S-adenosyl-L-methionine + H2O | intracellular | 2.1.1.152 | - | -
MNXR9219_i | 2 H(+) + S-adenosyl-L-methionine + cobalt-precorrin-7 ⇌ CO(2) + S-adenosyl-L-homocysteine + cobalt-precorrin-8x | intracellular | 2.1.1.196 | - | -
MNXR37818_i | cobalt-precorrin-8x ⇌ cobyrinate | intracellular | - | MetaCyc_GJC2_1315_MONOMER | -
MNXR63614_i | 2 H2O + 2 ATP + 2 L-glutamine zwitterion + cobyrinate ⇌ 3 H(+) + 2 ADP + 2 L-glutamate + 2 phosphate + cob(II)yrinic acid a,c diamide(4-) | intracellular | 6.3.5.11 | MetaCyc_GJC2_1324_MONOMER | -
MNXR62101_i | 3 H(+) + flavin mononucleotide + 2 cob(I)yrinate a,c-diamide ⇌ FMNH2 + 2 cob(II)yrinic acid a,c diamide(4-) | intracellular | 1.16.8.1 | MetaCyc_GJC2_3214_MONOMER | -
MNXR37110_i | ATP + an N10-formyl-tetrahydrofolate + L-glutamate ⇌ ADP + an N10-formyl-tetrahydrofolate + phosphate | intracellular | 6.3.2.17 | MetaCyc_GJC2_2131_MONOMER | -
MNXR37935_i | a 5,10-methylene-tetrahydrofolate + ATP + L-glutamate ⇌ a 5,10-methylene-tetrahydrofolate + ADP + phosphate | intracellular | 6.3.2.17 | MetaCyc_GJC2_2131_MONOMER | -
MNXR37108_i | a tetrahydrofolate-glutamate + ATP + L-glutamate ⇌ a tetrahydrofolate-glutamate + ADP + phosphate | intracellular | 6.3.2.17 | MetaCyc_GJC2_2131_MONOMER | -
MNXR63001_i | L-glutamate + N-acetylglutaminylglutamine amide ⇌ L-glutamine zwitterion + N-acetylglutaminylglutamine | intracellular | - | MetaCyc_GJC2_1703_MONOMER | -
MNXR63000_i | H(+) + CoA + H2O + N-acetylglutaminylglutamine ⇌ acetyl-CoA(4-) + 2 L-glutamine zwitterion | intracellular | - | - | -
MNXR63875_i | a biotinylated [BCCP dimer] + malonyl-CoA ⇌ a carboxylated-biotinylated [BCCP dimer] + acetyl-CoA(4-) | intracellular | 6.4.1.2 | MetaCyc_GJC2_930_MONOMER or MetaCyc_GJC2_931_MONOMER or MetaCyc_GJC2_2056_MONOMER or MetaCyc_GJC2_2132_MONOMER | -